# Fructose and mannose metabolism - Francisella tularensis subsp. tularensis NE061598
KEGG pathway ftr00051
Organism: Francisella tularensis subsp. tularensis NE061598 (Prokaryotes > Bacteria > other Gammaproteobacteria > Francisella)
The steps and any description are KEGG's general ones. This genome's genes are matched to them by orthology.
Class: Metabolism > Carbohydrate metabolism

## GDP-Man biosynthesis, Fru-6P => GDP-Man (module M01000, complete in this genome)
Step 1: D-Fructose 6-phosphate <=> D-Mannose 6-phosphate. D-Mannose 6-phosphate <=> D-Fructose 6-phosphate (R00772, EC 5.3.1.8). Catalysed by mannose-6-phosphate isomerase: NE061598_05065.
Step 2: D-Mannose 6-phosphate <=> D-Mannose 1-phosphate (R01818, EC 5.4.2.8). Catalysed by phosphomannomutase: NE061598_08075.
Step 3: D-Mannose 1-phosphate => GDP-mannose. GTP + D-Mannose 1-phosphate <=> Diphosphate + GDP-mannose (R00885, EC 2.7.7.13). Catalysed by mannose-1-phosphate guanylyltransferase: NE061598_08080.

## Further reactions
D-Fructose => D-Fructose 6-phosphate. ATP + D-Fructose <=> ADP + D-Fructose 6-phosphate (R00760, EC 2.7.1.4). Catalysed by fructokinase: NE061598_09820.
D-Fructose 1,6-bisphosphate => D-Fructose 6-phosphate. D-Fructose 1,6-bisphosphate + H2O <=> D-Fructose 6-phosphate + Orthophosphate (R00762, EC 3.1.3.11). Catalysed by fructose-1,6-bisphosphatase II: glpX (NE061598_09175).
D-Fructose 1,6-bisphosphate <=> D-Glyceraldehyde 3-phosphate. D-Fructose 1,6-bisphosphate <=> Glycerone phosphate + D-Glyceraldehyde 3-phosphate (R01068, EC 4.1.2.13). Catalysed by fructose-bisphosphate aldolase, class II: NE061598_07575.
D-Glyceraldehyde 3-phosphate <=> Glycerone phosphate (R01015, EC 5.3.1.1). Catalysed by triosephosphate isomerase (TIM): NE061598_00435.
D-Fructose 1-phosphate <=> Glycerone phosphate + D-Glyceraldehyde (R02568, EC 4.1.2.13). Catalysed by fructose-bisphosphate aldolase, class II: NE061598_07575.

## Modules complete in this genome
GDP-Man biosynthesis, Fru-6P => GDP-Man (M01000)
